Glycosylphosphatidylinositol(GPI)-anchor biosynthesis in Arabidopsis thaliana
Subsystem of Model Exported from COBRA Toolbox (sysbiolux/ISB705MetabolicNetworkModeling), a genome-scale metabolic model of Arabidopsis thaliana. It holds 3 reactions and 22 genes.

1. phosphatidylinositolglycan synthase family protein (R05916_c), EC 2.4.1.198
   1-Phosphatidyl-D-myo-inositol + UDP-N-acetyl-D-glucosamine -> G00143 + UDP  (unknownCompartment3)
   Genes: SETH2 [AT3G45100]

2. mannosyltransferase family (R05919_c), EC 2.4.1.-
   Dolichyl phosphate D-mannose + G00145 -> Dolichyl phosphate + G00146  (unknownCompartment3)
   Genes: CALS1 [AT1G05570] or AT1G11880 or COBRAProtein443 [AT1G14070] or FUT6 [AT1G14080] or EBS3 [AT1G16900] or EBS1 [AT1G71220] or FUT13 [AT1G71990] or AT1G78800 or FUT2 [AT2G03210] or CALS5 [AT2G13680] or FUT10 [AT2G15350] or FUT5 [AT2G15370] or LEW3 [AT2G40190] or AT2G44660 or GAUT9 [AT3G02350] or QUA1 [AT3G25140] or SQD2 [AT5G01220] or ALG10 [AT5G02410] or AT5G14850 or PNT1 [AT5G22130] or AT5G38460

3. mannosyltransferase, putative (R05922_c), EC 2.4.1.-
   Dolichyl phosphate D-mannose + G00148 -> Dolichyl phosphate + G00149  (unknownCompartment3)
   Genes: CALS1 [AT1G05570] or AT1G11880 or COBRAProtein443 [AT1G14070] or FUT6 [AT1G14080] or EBS3 [AT1G16900] or EBS1 [AT1G71220] or FUT13 [AT1G71990] or AT1G78800 or FUT2 [AT2G03210] or CALS5 [AT2G13680] or FUT10 [AT2G15350] or FUT5 [AT2G15370] or LEW3 [AT2G40190] or AT2G44660 or GAUT9 [AT3G02350] or QUA1 [AT3G25140] or SQD2 [AT5G01220] or ALG10 [AT5G02410] or AT5G14850 or PNT1 [AT5G22130] or AT5G38460